One subsystem of GCF_040093915.1 (pascalaldo/bigg_models_data), a genome-scale metabolic model of an organism or community that the file does not name: 55 reactions and 59 genes.
The model file names no subsystems; reactions are grouped by the subsystem or pathway that their identifiers have in BiGG, VMH, KEGG or MetaCyc, so a group may be only a fragment of its pathway.

- 1,2-Diacyl-sn-glycerol (dihexadecanoyl, n-C16:0) [periplasm] -> 1,2-Diacyl-sn-glycerol (dihexadecanoyl, n-C16:0) [cytosol]. 1,2 diacylglycerol transport via flipping (periplasm to cytoplasm, n-C16:0), no gene assigned. MetaNetX MNXR94678.
- Adenine [periplasm] + H+ [periplasm] -> Adenine [cytosol] + H+ [cytosol]. Adenine transport via proton symport (reversible) (periplasm), encoded by CLOINNGCF_040093915_02335. Rhea 28719, 28720; MetaNetX MNXR95446.
- 2-Aminoethylphosphonate [periplasm] + ATP [cytosol] + H2O [cytosol] -> 2-Aminoethylphosphonate [cytosol] + ADP [cytosol] + H+ [cytosol] + Phosphate [cytosol]. AEP transport via ABC system periplasm, encoded by CLOINNGCF_040093915_06755 or CLOINNGCF_040093915_07730 or (CLOINNGCF_040093915_01190 and CLOINNGCF_040093915_01195 and CLOINNGCF_040093915_18380). Rhea 32775, 32776; MetaNetX MNXR95498.
- D-Alanyl-D-alanine [periplasm] + ATP [cytosol] + H2O [cytosol] -> ADP [cytosol] + D-Alanyl-D-alanine [cytosol] + H+ [cytosol] + Phosphate [cytosol]. D-alanyl-D-alanine (DalaDala) transport via ABC system (periplasm), encoded by CLOINNGCF_040093915_12675 or CLOINNGCF_040093915_12680 or (CLOINNGCF_040093915_12675 and CLOINNGCF_040093915_12680). MetaNetX MNXR95677.
- L-Aspartate [periplasm] + ATP [cytosol] + H2O [cytosol] -> ADP [cytosol] + L-Aspartate [cytosol] + H+ [cytosol] + Phosphate [cytosol]. L-aspartate transport via ABC system (periplasm) (EC 3.6.3.21), encoded by CLOINNGCF_040093915_06355. Rhea 29039, 29040; MetaNetX MNXR96103.
- L-Aspartate [periplasm] + Succinate [cytosol] <-> L-Aspartate [cytosol] + Succinate [periplasm]. Succinate:aspartate antiporter (periplasm), encoded by CLOINNGCF_040093915_13280. Rhea 29343, 29344; MetaNetX MNXR104611.
- Fumarate [periplasm] + Succinate [cytosol] <-> Fumarate [cytosol] + Succinate [periplasm]. Succinate:fumarate antiporter (periplasm), encoded by CLOINNGCF_040093915_13280. Rhea 29323, 29324; MetaNetX MNXR104633.
- L-Malate [periplasm] + Succinate [cytosol] <-> L-Malate [cytosol] + Succinate [periplasm]. Succinate:malate antiporter (periplasm), encoded by CLOINNGCF_040093915_13280. Rhea 29327, 29328; MetaNetX MNXR97456.
- ATP [cytosol] + Calcium [periplasm] + H2O [cytosol] -> ADP [cytosol] + Calcium [cytosol] + H+ [cytosol] + Phosphate [cytosol]. Calcium transport via ABC system (periplasm) (EC 3.6.3.8), encoded by CLOINNGCF_040093915_02780. Rhea 18105, 18106; MetaNetX MNXR96434.
- Cellobiose [extracellular space] + Phosphoenolpyruvate [cytosol] -> 6-Phospho-beta-D-glucosyl-(1,4)-D-glucose [cytosol] + Pyruvate [cytosol]. Cellobiose transport via PEPPyr PTS, encoded by CLOINNGCF_040093915_17875 or (CLOINNGCF_040093915_12025 and CLOINNGCF_040093915_12035) or (CLOINNGCF_040093915_12705 and CLOINNGCF_040093915_13445) or (CLOINNGCF_040093915_07750 and CLOINNGCF_040093915_12705 and CLOINNGCF_040093915_13445) or (CLOINNGCF_040093915_12705 and CLOINNGCF_040093915_13445 and CLOINNGCF_040093915_17925) or (CLOINNGCF_040093915_12035 and CLOINNGCF_040093915_12705 and CLOINNGCF_040093915_13445 and CLOINNGCF_040093915_17925) or (CLOINNGCF_040093915_12025 and CLOINNGCF_040093915_12035 and CLOINNGCF_040093915_12705 and CLOINNGCF_040093915_13445 and CLOINNGCF_040093915_17925). MetaNetX MNXR96586.
- CO2 [periplasm] <-> CO2 [cytosol]. CO2 transporter via diffusion (periplasm), spontaneous (no gene). MetaNetX MNXR96810.
- Carbon monoxide [periplasm] <-> Carbon monoxide [cytosol]. Co transport via diffusion (periplasm to cytosol), spontaneous (no gene). MetaNetX MNXR96863.
- D-Alanine [periplasm] + ATP [cytosol] + H2O [cytosol] -> ADP [cytosol] + D-Alanine [cytosol] + H+ [cytosol] + Phosphate [cytosol]. D-alanine transport via ABC peptide transporter, encoded by CLOINNGCF_040093915_06835.
- FAD [cytosol] -> FAD [periplasm]. FAD transporter, periplasm, encoded by CLOINNGCF_040093915_01970.
- Formaldehyde [periplasm] <-> Formaldehyde [cytosol]. Formaldehyde transport via diffusion (periplasm), spontaneous (no gene). MetaNetX MNXR99238.
- Fe2+ [periplasm] + GTP [cytosol] + H2O [cytosol] -> Fe2+ [cytosol] + GDP [cytosol] + H+ [cytosol] + Phosphate [cytosol]. Iron (II) transport via ABC system (GTP) (periplasm), encoded by CLOINNGCF_040093915_03615 or CLOINNGCF_040093915_04125. MetaNetX MNXR99502.
- Iron (Fe3+) [periplasm] + GTP [cytosol] + H2O [cytosol] -> Iron (Fe3+) [cytosol] + GDP [cytosol] + H+ [cytosol] + Phosphate [cytosol]. Iron (III) transport via ABC system (GTP) (periplasm), encoded by CLOINNGCF_040093915_03615. MetaNetX MNXR99513.
- Enterochelin [cytosol] + H+ [periplasm] -> Enterochelin [periplasm] + H+ [cytosol]. Enterochelin transport (secretion), encoded by CLOINNGCF_040093915_10565. Rhea 29435, 29436; MetaNetX MNXR99550.
- FMN C17H19N4O9P [cytosol] -> FMN C17H19N4O9P [periplasm]. FMN transporter, periplasm, encoded by CLOINNGCF_040093915_01970.
- D-Fructose [periplasm] + Phosphoenolpyruvate [cytosol] -> D-Fructose 6-phosphate [cytosol] + Pyruvate [cytosol]. Fructose transport via PEP:Pyr PTS (f6p generating) (periplasm), encoded by (CLOINNGCF_040093915_13625 and CLOINNGCF_040093915_15890) or (CLOINNGCF_040093915_13625 and CLOINNGCF_040093915_18640) or (CLOINNGCF_040093915_18640 and CLOINNGCF_040093915_19845). MetaNetX MNXR99662.
- D-Fructose [periplasm] + Phosphoenolpyruvate [cytosol] -> D-Fructose 1-phosphate [cytosol] + Pyruvate [cytosol]. D-fructose transport via PEP:Pyr PTS (periplasm), encoded by CLOINNGCF_040093915_06935. MetaNetX MNXR99661.
- Fumarate [periplasm] + 3 H+ [periplasm] -> Fumarate [cytosol] + 3 H+ [cytosol]. Fumarate transport via proton symport (3 H) (periplasm), encoded by CLOINNGCF_040093915_13280. MetaNetX MNXR99712.
- ATP [cytosol] + D-Galactose [periplasm] + H2O [cytosol] -> ADP [cytosol] + D-Galactose [cytosol] + H+ [cytosol] + Phosphate [cytosol]. D-galactose transport via ABC system (periplasm) (EC 3.6.3.17), encoded by CLOINNGCF_040093915_16435 or CLOINNGCF_040093915_16440 or (CLOINNGCF_040093915_09165 and CLOINNGCF_040093915_16440) or (CLOINNGCF_040093915_16435 and CLOINNGCF_040093915_16440). MetaNetX MNXR100023.
- ATP [cytosol] + D-Glucose [periplasm] + H2O [cytosol] -> ADP [cytosol] + D-Glucose [cytosol] + H+ [cytosol] + Phosphate [cytosol]. D-glucose transport via ABC system (periplasm) (EC 3.6.3.17), encoded by CLOINNGCF_040093915_01190 or CLOINNGCF_040093915_16435 or CLOINNGCF_040093915_16440 or (CLOINNGCF_040093915_09165 and CLOINNGCF_040093915_16440) or (CLOINNGCF_040093915_16435 and CLOINNGCF_040093915_16440). MetaNetX MNXR100236.
- D-Glucose [periplasm] + Phosphoenolpyruvate [cytosol] -> D-Glucose 6-phosphate [cytosol] + Pyruvate [cytosol]. D-glucose transport via PEP:Pyr PTS (periplasm), encoded by CLOINNGCF_040093915_17865 or (CLOINNGCF_040093915_13625 and CLOINNGCF_040093915_15890) or (CLOINNGCF_040093915_13625 and CLOINNGCF_040093915_18640) or (CLOINNGCF_040093915_18640 and CLOINNGCF_040093915_19845). MetaNetX MNXR100237.
- Glycerol [cytosol] <-> Glycerol [periplasm]. Glycerol transport via channel (periplasm), spontaneous (no gene). Rhea 29675, 29676; MetaNetX MNXR100343.
- Guanine [periplasm] + H+ [periplasm] -> Guanine [cytosol] + H+ [cytosol]. Guanine transport in via proton symport (periplasm), encoded by CLOINNGCF_040093915_06615. MetaNetX MNXR100466.
- H2O [periplasm] <-> H2O [cytosol]. H2O transport via diffusion (periplasm), spontaneous (no gene). Rhea 29667, 29668; MetaNetX MNXR98641.
- Hydrogen [periplasm] <-> Hydrogen [cytosol]. Hydrogen transport diffusion (periplasm), spontaneous (no gene). MetaNetX MNXR100495.
- ATP [cytosol] + H2O [cytosol] + Potassium [periplasm] -> ADP [cytosol] + H+ [periplasm] + Potassium [cytosol] + Phosphate [cytosol]. H+/K+ gastric/non-gastric P-ATPase and ABC ATPase (periplasm) (EC 3.6.3.10, 3.6.3.12), encoded by CLOINNGCF_040093915_02385 and CLOINNGCF_040093915_02390. Rhea 16777, 16778; MetaNetX MNXR100657.
- H+ [periplasm] + Hypoxanthine [periplasm] -> H+ [cytosol] + Hypoxanthine [cytosol]. Hypoxanthine transport in via proton symport (periplasm), encoded by CLOINNGCF_040093915_06615. MetaNetX MNXR100748.
- 2(alpha-D-Mannosyl)-D-glycerate [periplasm] + Phosphoenolpyruvate [cytosol] -> 2(alpha-D-Mannosyl-6-phosphate)-D-glycerate [cytosol] + Pyruvate [cytosol]. 2-O-alpha-mannosyl-D-glycerate transport via PEP:Pyr PTS (periplasm), encoded by CLOINNGCF_040093915_06925. MetaNetX MNXR101394.
- Methanol [periplasm] <-> Methanol [cytosol]. Methanol reversible transport via diffusion (periplasm), spontaneous (no gene). Rhea 34871, 34872; MetaNetX MNXR101464.
- H+ [periplasm] + Magnesium [periplasm] -> H+ [cytosol] + Magnesium [cytosol]. Magnesium transport in via proton symport (periplasm), encoded by CLOINNGCF_040093915_00680. MetaNetX MNXR101553.
- Manganese [cytosol] -> Manganese [periplasm]. Manganese transport in via permease (no H+), encoded by CLOINNGCF_040093915_08020.
- D-Mannitol [periplasm] + Phosphoenolpyruvate [cytosol] -> D-Mannitol 1-phosphate [cytosol] + Pyruvate [cytosol]. Mannitol transport via PEP:Pyr PTS (periplasm), encoded by CLOINNGCF_040093915_17975 or (CLOINNGCF_040093915_07930 and CLOINNGCF_040093915_11150) or (CLOINNGCF_040093915_09400 and CLOINNGCF_040093915_09405). MetaNetX MNXR101677.
- ATP [cytosol] + H2O [cytosol] + 1,2-dihexadecanoyl-sn-glycerol 3-phosphate [cytosol] -> ADP [cytosol] + H+ [cytosol] + 1,2-dihexadecanoyl-sn-glycerol 3-phosphate [periplasm] + Phosphate [cytosol]. Phosphatidate transport via ABC system (n-C16:0, periplasm), encoded by CLOINNGCF_040093915_10020 or CLOINNGCF_040093915_15730 or CLOINNGCF_040093915_19435. MetaNetX MNXR102307.
- ATP [cytosol] + H2O [cytosol] + Phosphatidylglycerol (dihexadecanoyl, n-C16:0) [cytosol] -> ADP [cytosol] + H+ [cytosol] + Phosphatidylglycerol (dihexadecanoyl, n-C16:0) [periplasm] + Phosphate [cytosol]. Phosphatidylglycerol transport via ABC system (n-C16:0, periplasm), encoded by CLOINNGCF_040093915_10020 or CLOINNGCF_040093915_15730 or CLOINNGCF_040093915_19435. MetaNetX MNXR102519.
- ATP [cytosol] + H2O [cytosol] + Phosphatidylglycerophosphate (dihexadecanoyl, n-C16:0) [cytosol] -> ADP [cytosol] + H+ [cytosol] + Phosphatidylglycerophosphate (dihexadecanoyl, n-C16:0) [periplasm] + Phosphate [cytosol]. Phosphatidylglycerophosphate transport via ABC system (n-C16:0, periplasm), encoded by CLOINNGCF_040093915_10020 or CLOINNGCF_040093915_15730 or CLOINNGCF_040093915_19435. MetaNetX MNXR102553.
- ATP [cytosol] + H2O [cytosol] + L-Prolinylglycine [periplasm] -> ADP [cytosol] + H+ [cytosol] + Phosphate [cytosol] + L-Prolinylglycine [cytosol]. L-Prolinylglycine (Pro-Gly) transport via ABC system (periplasm), encoded by CLOINNGCF_040093915_12675 or CLOINNGCF_040093915_12680 or (CLOINNGCF_040093915_12675 and CLOINNGCF_040093915_12680). MetaNetX MNXR103190.
- ATP [cytosol] + H2O [cytosol] + Putrescine [periplasm] -> ADP [cytosol] + H+ [cytosol] + Phosphate [cytosol] + Putrescine [cytosol]. Putrescine transport via ABC system (periplasm) (EC 3.6.3.31), encoded by CLOINNGCF_040093915_01190. Rhea 29995, 29996; MetaNetX MNXR103338.
- 3 Hydroxy 4Z decenic acid [periplasm] <-> 3 Hydroxy 4Z decenic acid [cytosol]. R 3 Hydroxy acid transport diffusion C101   periplasm, no gene assigned.
- (R)-3-Hydroxybutanoate [periplasm] <-> (R)-3-Hydroxybutanoate [cytosol]. R 3 Hydroxy acid transport diffusion C40   periplasm, no gene assigned.
- ATP [cytosol] + H2O [cytosol] + (2R,4S)-2-methyl-2,3,3,4-tetrahydroxytetrahydrofuran [periplasm] -> ADP [cytosol] + H+ [cytosol] + (2R,4S)-2-methyl-2,3,3,4-tetrahydroxytetrahydrofuran [cytosol] + Phosphate [cytosol]. Autoinducer-2 ABC transporter, no gene assigned.
- (2R,4S)-2-methyl-2,3,3,4-tetrahydroxytetrahydrofuran [cytosol] -> (2R,4S)-2-methyl-2,3,3,4-tetrahydroxytetrahydrofuran [periplasm]. Quorum signal AI-2 exporter, encoded by CLOINNGCF_040093915_01295.
- ATP [cytosol] + Chromate [periplasm] + H2O [cytosol] -> ADP [cytosol] + Chromate [cytosol] + H+ [cytosol] + Phosphate [cytosol]. Chromate transport via ABC system (periplasm), encoded by CLOINNGCF_040093915_07905 or CLOINNGCF_040093915_18375. MetaNetX MNXR96912.
- Chromate [cytosol] + H+ [periplasm] -> Chromate [periplasm] + H+ [cytosol]. Chromate transport out via proton antiport (cytoplasm to periplasm), encoded by CLOINNGCF_040093915_01420. MetaNetX MNXR96913.
- ATP [cytosol] + L-Cysteine [cytosol] + H2O [cytosol] -> ADP [cytosol] + L-Cysteine [periplasm] + H+ [cytosol] + Phosphate [cytosol]. L-cysteine export via ABC system (cytoplasm to periplasm) (EC 3.6.3.21), encoded by CLOINNGCF_040093915_15935. Rhea 29783, 29784; MetaNetX MNXR97026.
- ATP [cytosol] + L-Cysteine [periplasm] + H2O [cytosol] -> ADP [cytosol] + L-Cysteine [cytosol] + H+ [cytosol] + Phosphate [cytosol]. L-cysteine uptake via ABC system (periplasm) (EC 3.6.3.21), encoded by CLOINNGCF_040093915_05280 or CLOINNGCF_040093915_14695. Rhea 29783, 29784; MetaNetX MNXR97025.
- L-Cysteine [cytosol] -> L-Cysteine [periplasm]. L-cysteine export via facilitated transport, encoded by CLOINNGCF_040093915_04750 or CLOINNGCF_040093915_20110. Rhea 29655, 29656; MetaNetX MNXR97029.
- ATP [cytosol] + Reduced glutathione [cytosol] + H2O [cytosol] -> ADP [cytosol] + Reduced glutathione [periplasm] + H+ [cytosol] + Phosphate [cytosol]. Glutathione export via ABC system (cytoplasm to periplasm), encoded by CLOINNGCF_040093915_00615 or CLOINNGCF_040093915_15935. Rhea 29787, 29788; MetaNetX MNXR100447.
- ATP [cytosol] + Reduced glutathione [periplasm] + H2O [cytosol] -> ADP [cytosol] + Reduced glutathione [cytosol] + H+ [cytosol] + Phosphate [cytosol]. Reduced glutathione via ABC system (periplasm), encoded by CLOINNGCF_040093915_12680. Rhea 29787, 29788; MetaNetX MNXR100448.
- ATP [cytosol] + H2O [cytosol] + L-Valine [periplasm] -> ADP [cytosol] + H+ [cytosol] + Phosphate [cytosol] + L-Valine [cytosol]. L-valine transport via ABC system (periplasm), encoded by CLOINNGCF_040093915_06830 or CLOINNGCF_040093915_06835 or (CLOINNGCF_040093915_06820 and CLOINNGCF_040093915_06830) or (CLOINNGCF_040093915_06830 and CLOINNGCF_040093915_06835) or (CLOINNGCF_040093915_06820 and CLOINNGCF_040093915_06830 and CLOINNGCF_040093915_06835). Rhea 29803, 29804; MetaNetX MNXR105187.
- H+ [periplasm] + L-Valine [cytosol] -> H+ [cytosol] + L-Valine [periplasm]. L-valine transport out via proton antiport (periplasm), encoded by CLOINNGCF_040093915_11225.
- H+ [periplasm] + L-Valine [periplasm] -> H+ [cytosol] + L-Valine [cytosol]. L-valine reversible transport via proton symport (periplasm), encoded by CLOINNGCF_040093915_11225. MetaNetX MNXR105188.

Subsystem: Transport, Inner Membrane